A KEGG organism pathway
Organism: Candidatus Profftia lariciata (Prokaryotes > Bacteria > Enterobacteria > Profftia)
Projected from a reference pathway through KEGG orthologs, so not all of it need apply to this organism.

## Reaction sequence 1
1) Phosphoenolpyruvate + D-Erythrose 4-phosphate => 2-Dehydro-3-deoxy-D-arabino-heptonate 7-phosphate. Phosphoenolpyruvate + D-Erythrose 4-phosphate + H2O <=> 2-Dehydro-3-deoxy-D-arabino-heptonate 7-phosphate + Orthophosphate (R01826, EC 2.5.1.54). Catalysed by 3-deoxy-7-phosphoheptulonate synthase: aroH (GII40_00030).
2) 2-Dehydro-3-deoxy-D-arabino-heptonate 7-phosphate => 3-Dehydroquinate. 2-Dehydro-3-deoxy-D-arabino-heptonate 7-phosphate <=> 3-Dehydroquinate + Orthophosphate (R03083, EC 4.2.3.4). Catalysed by 3-dehydroquinate synthase: aroB (GII40_00140).
3) 3-Dehydroquinate => 3-Dehydroshikimate. 3-Dehydroquinate <=> 3-Dehydroshikimate + H2O (R03084, EC 4.2.1.10). Catalysed by 3-dehydroquinate dehydratase II: aroQ1 (GII40_00514).
4) 3-Dehydroshikimate => Shikimate. Shikimate + NADP+ <=> 3-Dehydroshikimate + NADPH + H+ (R02413, EC 1.1.1.25). Catalysed by shikimate dehydrogenase: aroE (GII40_00205).
5) Shikimate => Shikimate 3-phosphate. ATP + Shikimate <=> ADP + Shikimate 3-phosphate (R02412, EC 2.7.1.71). Catalysed by shikimate kinase: aroK (GII40_00139).
6) Shikimate 3-phosphate => 5-O-(1-Carboxyvinyl)-3-phosphoshikimate. Phosphoenolpyruvate + Shikimate 3-phosphate <=> Orthophosphate + 5-O-(1-Carboxyvinyl)-3-phosphoshikimate (R03460, EC 2.5.1.19). Catalysed by 3-phosphoshikimate 1-carboxyvinyltransferase: aroA (GII40_00252).
7) 5-O-(1-Carboxyvinyl)-3-phosphoshikimate => Chorismate. 5-O-(1-Carboxyvinyl)-3-phosphoshikimate <=> Chorismate + Orthophosphate (R01714, EC 4.2.3.5). Catalysed by chorismate synthase: aroC (GII40_00477).

## Reaction sequence 2
1) Glycerone phosphate <=> D-Glyceraldehyde 3-phosphate. D-Glyceraldehyde 3-phosphate <=> Glycerone phosphate (R01015, EC 5.3.1.1). Catalysed by triosephosphate isomerase (TIM): tpiA (GII40_00033).
2) D-Glyceraldehyde 3-phosphate <=> 3-Phospho-D-glyceroyl phosphate. D-Glyceraldehyde 3-phosphate + Orthophosphate + NAD+ <=> 3-Phospho-D-glyceroyl phosphate + NADH + H+ (R01061, EC 1.2.1.12). Catalysed by glyceraldehyde 3-phosphate dehydrogenase (phosphorylating): gapA (GII40_00548).
3) 3-Phospho-D-glyceroyl phosphate <=> 3-Phospho-D-glycerate. ATP + 3-Phospho-D-glycerate <=> ADP + 3-Phospho-D-glyceroyl phosphate (R01512, EC 2.7.2.3). Catalysed by phosphoglycerate kinase: pgk (GII40_00382).
4) 3-Phospho-D-glycerate <=> 2-Phospho-D-glycerate. 2-Phospho-D-glycerate <=> 3-Phospho-D-glycerate (R01518, EC 5.4.2.12). Catalysed by 2,3-bisphosphoglycerate-independent phosphoglycerate mutase: gpmI (GII40_00343).
5) 2-Phospho-D-glycerate <=> Phosphoenolpyruvate. 2-Phospho-D-glycerate <=> Phosphoenolpyruvate + H2O (R00658, EC 4.2.1.11). Catalysed by enolase 1/2/3: eno (GII40_00106).
6) Phosphoenolpyruvate => Pyruvate. ATP + Pyruvate <=> ADP + Phosphoenolpyruvate (R00200, EC 2.7.1.40). Catalysed by pyruvate kinase: pykF (GII40_00528).

## Reaction sequence 3 (genes listed for only part of it)
1) D-Fructose 6-phosphate + D-Glyceraldehyde 3-phosphate <=> D-Erythrose 4-phosphate + D-Xylulose 5-phosphate (R01067, EC 2.2.1.1). Catalysed by transketolase: tktA (GII40_00532).
2) D-Erythrose 4-phosphate + D-Fructose 6-phosphate <=> Sedoheptulose 7-phosphate + D-Glyceraldehyde 3-phosphate. Sedoheptulose 7-phosphate + D-Glyceraldehyde 3-phosphate <=> D-Erythrose 4-phosphate + D-Fructose 6-phosphate (R08575, EC 2.2.1.2). Catalysed by transaldolase: talB (GII40_00522).
3) Sedoheptulose 7-phosphate + D-Glyceraldehyde 3-phosphate <=> D-Ribose 5-phosphate + D-Xylulose 5-phosphate (R01641, EC 2.2.1.1). Catalysed by transketolase: tktA.
4) D-Xylulose 5-phosphate <=> D-Ribulose 5-phosphate. D-Ribulose 5-phosphate <=> D-Xylulose 5-phosphate (R01529, EC 5.1.3.1). Catalysed by ribulose-phosphate 3-epimerase: rpe (GII40_00141).
5) D-Ribulose 5-phosphate <=> D-Ribose 5-phosphate. Reaction R01056. No gene is listed for this step.

## Reaction sequence 4 (genes listed for only part of it)
1) D-Ribulose 5-phosphate + Formaldehyde <=> D-arabino-Hex-3-ulose 6-phosphate. Reaction R05338. No gene is listed for this step.
2) D-arabino-Hex-3-ulose 6-phosphate <=> D-Fructose 6-phosphate. Reaction R05339. No gene is listed for this step.
3) D-Fructose 6-phosphate <=> D-Fructose 1,6-bisphosphate. ATP + D-Fructose 6-phosphate <=> ADP + D-Fructose 1,6-bisphosphate (R00756, EC 2.7.1.11). Catalysed by 6-phosphofructokinase 1: pfkA (GII40_00102).
4) D-Fructose 1,6-bisphosphate <=> D-Glyceraldehyde 3-phosphate. D-Fructose 1,6-bisphosphate <=> Glycerone phosphate + D-Glyceraldehyde 3-phosphate (R01068, EC 4.1.2.13). Catalysed by fructose-bisphosphate aldolase, class II: fbaA (GII40_00383).

## Further reactions
- L-Methionine => S-Adenosyl-L-methionine. Orthophosphate + Diphosphate + S-Adenosyl-L-methionine <=> ATP + L-Methionine + H2O (R00177, EC 2.5.1.6). Catalysed by S-adenosylmethionine synthetase: metK (GII40_00087).
- Chorismate => Anthranilate. Chorismate + Ammonia <=> Anthranilate + Pyruvate + H2O (R00985, EC 4.1.3.27). Catalysed by anthranilate synthase component I: trpE (GII40_00232); anthranilate synthase component II: trpG (GII40_00233).
- Chorismate => Anthranilate. Chorismate + L-Glutamine <=> Anthranilate + Pyruvate + L-Glutamate (R00986, EC 4.1.3.27). Catalysed by anthranilate synthase component I: trpE; anthranilate synthase component II: trpG.
- Chorismate <=> Prephenate (R01715, EC 5.4.99.5). Catalysed by chorismate mutase / prephenate dehydratase: pheA (GII40_00036).
- Prephenate => Phenylpyruvate. Prephenate <=> Phenylpyruvate + H2O + CO2 (R01373, EC 4.2.1.51). Catalysed by chorismate mutase / prephenate dehydratase: pheA.
- L-Arogenate => L-Phenylalanine. L-Arogenate <=> L-Phenylalanine + H2O + CO2 (R00691, EC 4.2.1.51). Catalysed by chorismate mutase / prephenate dehydratase: pheA.
- D-Ribose 5-phosphate => 5-Phospho-alpha-D-ribose 1-diphosphate. ATP + D-Ribose 5-phosphate <=> AMP + 5-Phospho-alpha-D-ribose 1-diphosphate (R01049, EC 2.7.6.1). Catalysed by ribose-phosphate pyrophosphokinase: prs (GII40_00591).
- Glycine <=> L-Serine. 5,10-Methylenetetrahydrofolate + Glycine + H2O <=> Tetrahydrofolate + L-Serine (R00945, EC 2.1.2.1). Catalysed by glycine hydroxymethyltransferase: glyA (GII40_00021).

Name of this pathway: Biosynthesis of amino acids - Candidatus Profftia lariciata
KEGG pathway plar01230
Class: Pathway map

## Modules complete in this genome
- Shikimate pathway, phosphoenolpyruvate + erythrose-4P => chorismate (M00022)
- Glycolysis, core module involving three-carbon compounds (M00002)
- PRPP biosynthesis, ribose-5P => PRPP (M00005)
